# Biosynthesis of unsaturated fatty acids - Francisella philomiragia GA01-2801
KEGG pathway fpj01040
Organism: Francisella philomiragia GA01-2801 (Prokaryotes > Bacteria > other Gammaproteobacteria > Francisella)
Projected from a reference pathway through KEGG orthologs, so not all of it need apply to this organism.
Class: Metabolism > Lipid metabolism

[Reactions]
  Stearoyl-CoA => Oleoyl-CoA. Stearoyl-CoA + 2 Ferrocytochrome b5 + Oxygen + 2 H+ <=> Oleoyl-CoA + 2 Ferricytochrome b5 + 2 H2O (R02222, EC 1.14.19.1). Catalysed by stearoyl-CoA desaturase (Delta-9 desaturase): LA02_832, LA02_701.
  Palmitoyl-CoA => Palmitoleoyl-CoA. Palmitoyl-CoA + 2 Ferrocytochrome b5 + Oxygen + 2 H+ <=> Palmitoleoyl-CoA + 2 Ferricytochrome b5 + 2 H2O (R12173, EC 1.14.19.1). Catalysed by stearoyl-CoA desaturase (Delta-9 desaturase): LA02_832, LA02_701.
